GCF_000203855.3_ASM20385v3_genomic (zimmmermann-kogadeeva-group/GEMsembler): adenine and adenosine salvage III
Organism: an organism or community that the file does not name
7 reactions and 3 genes.

1. AMP:diphosphate phospho-D-ribosyltransferase (rxn00139_c0), EC 2.4.2.8
   PRPP + Adenine => PPi + H+ + AMP  (cytosol)
   Genes: NC_004567.2_495761_496294 or NC_004567.2_1881205_1880696
   KEGG R00190; MetaNetX MNXR95482

2. IMP:diphosphate phospho-D-ribosyltransferase (rxn00836_c0), EC 2.4.2.8
   PRPP + HYXN => PPi + H+ + IMP  (cytosol)
   Genes: NC_004567.2_495761_496294
   KEGG R01132; MetaNetX MNXR100752

3. GMP:diphosphate 5-phospho-alpha-D-ribosyltransferase (rxn00915_c0), EC 2.4.2.8
   PRPP + Guanine => PPi + H+ + GMP  (cytosol)
   Genes: NC_004567.2_495761_496294 or NC_004567.2_1881205_1880696 or NC_004567.2_1035676_1036251
   KEGG R01229; MetaNetX MNXR100409

4. XMP:pyrophosphate phosphoribosyltransferase (rxn01544_c0), EC 2.4.2.8
   PRPP + XAN => PPi + H+ + XMP  (cytosol)
   Genes: NC_004567.2_495761_496294 or NC_004567.2_1035676_1036251
   KEGG R02142; MetaNetX MNXR105243

5. 6-thioinosine 5'-monophosphate:diphosphate phospho-D-ribosyltransferase (rxn11765_c0), EC 2.4.2.8
   PRPP + Mercaptopurine <=> PPi + 6-Thioinosine 5'-monophosphate  (cytosol)
   Genes: NC_004567.2_495761_496294
   KEGG R08237; MetaNetX MNXR95099

6. 6-methylthiopurine 5'-monophosphate ribonucleotide:diphosphate phospho-D-ribosyltransferase (rxn11766_c0), EC 2.4.2.8
   PRPP + 6-Methylmercaptopurine => PPi + 6-Methylthioinosine-5'-monophosphate  (cytosol)
   Genes: NC_004567.2_495761_496294
   KEGG R08238; MetaNetX MNXR111796

7. 6-thioguanosine monophosphate:diphosphate phospho-D-ribosyltransferase (rxn11773_c0), EC 2.4.2.8
   PRPP + Thioguanine <=> PPi + 6-Thioguanosine monophosphate  (cytosol)
   Genes: NC_004567.2_495761_496294
   KEGG R08245; MetaNetX MNXR104799

Genes: NC_004567.2_495761_496294, NC_004567.2_1881205_1880696, NC_004567.2_1035676_1036251